FUCDEGRA-NP in an organism or community that the file does not name
Subsystem of GCA_001025215.1 (dienerlab/2026_strain_course), a genome-scale metabolic model of an organism or community that the file does not name. It holds 10 reactions and 4 genes.

- NAD + 1,2-Ethanediol <=> H+ + NADH + Glycolaldehyde in the cytosol. 1,2-Ethanediol:NAD+ oxidoreductase (EC 1.1.1.77), encoded by AP012330_1_418.
- NAD + 1,2-Propanediol <=> H+ + NADH + L-Lactaldehyde in the cytosol. Propane-1,2-diol:NAD+ oxidoreductase (EC 1.1.1.77), encoded by AP012330_1_418.
- NAD + (2S)-propane-1,2-diol <=> H+ + NADH + L-Lactaldehyde in the cytosol. (S)-Propane-1,2-diol:NAD+ oxidoreductase (EC 1.1.1.77), encoded by AP012330_1_418.
- NAD + (R)-1,2-Propanediol <=> H+ + NADH + D-Lactaldehyde in the cytosol. (R)-Propane-1,2-diol:NAD+ oxidoreductase (EC 1.1.1.77), encoded by AP012330_1_418.
- NAD + L-Rhamnofuranose <=> H+ + NADH + L-Rhamno-1,4-lactone in the cytosol. L-Rhamnofuranose:NAD+ 1-oxidoreductase (EC 1.1.1.173), encoded by AP012330_1_1760.
- H2O + L-Rhamno-1,4-lactone <=> H+ + L-Rhamnonate in the cytosol. L-rhamno-1,4-lactone lactonohydrolase (EC 3.1.1.65), encoded by AP012330_1_1759.
- NAD + L-Fucose <=> H+ + NADH + L-Fucono-1,5-lactone in the cytosol. L-fucose:NAD+ 1-oxidoreductase (EC 1.1.1.173), encoded by AP012330_1_1760.
- H2O + L-Fucono-1,5-lactone => H+ + L-Fuconate in the cytosol. L-fuconolactone hydrolase (EC 3.1.1.65), encoded by AP012330_1_1759.
- L-Fuconate => H2O + 2-Dehydro-3-deoxy-L-fuconate in the cytosol. L-Fuconate hydro-lyase (EC 4.2.1.68), encoded by AP012330_1_1761.
- 2-Dehydro-3-deoxy-L-fuconate => Pyruvate + L-Lactaldehyde in the cytosol. L-2-keto-3-deoxyfuconate aldolase, no gene assigned.